Biosynthesis of nucleotide sugars - Synechococcus sp. CB0101
KEGG pathway sync01250
Organism: Synechococcus sp. CB0101 (Prokaryotes > Bacteria > Cyanobacteriota > Synechococcus)
The steps and any description are KEGG's general ones. This genome's genes are matched to them by orthology.
Class: Pathway map

UDP-MurNAc biosynthesis, Fru-6P => UDP-MurNAc (module M00995, complete in this genome):
Step 1: D-Fructose 6-phosphate => D-Glucosamine 6-phosphate. L-Glutamine + D-Fructose 6-phosphate <=> L-Glutamate + D-Glucosamine 6-phosphate (R00768, EC 2.6.1.16). Catalysed by glutamine---fructose-6-phosphate transaminase (isomerizing): glmS (CB0101_05375).
Step 2: D-Glucosamine 6-phosphate => alpha-D-Glucosamine 1-phosphate. alpha-D-Glucosamine 1-phosphate <=> D-Glucosamine 6-phosphate (R02060, EC 5.4.2.10). Catalysed by phosphoglucosamine mutase: CB0101_09875.
Step 3: alpha-D-Glucosamine 1-phosphate => N-Acetyl-alpha-D-glucosamine 1-phosphate. Acetyl-CoA + alpha-D-Glucosamine 1-phosphate <=> CoA + N-Acetyl-alpha-D-glucosamine 1-phosphate (R05332, EC 2.3.1.157). Catalysed by bifunctional UDP-N-acetylglucosamine pyrophosphorylase / glucosamine-1-phosphate N-acetyltransferase: glmU (CB0101_03675).
Step 4: N-Acetyl-alpha-D-glucosamine 1-phosphate => UDP-N-acetyl-alpha-D-glucosamine. UTP + N-Acetyl-alpha-D-glucosamine 1-phosphate <=> Diphosphate + UDP-N-acetyl-alpha-D-glucosamine (R00416, EC 2.7.7.23). Catalysed by bifunctional UDP-N-acetylglucosamine pyrophosphorylase / glucosamine-1-phosphate N-acetyltransferase: glmU.
Step 5: UDP-N-acetyl-alpha-D-glucosamine => UDP-N-acetyl-3-(1-carboxyvinyl)-D-glucosamine. Phosphoenolpyruvate + UDP-N-acetyl-alpha-D-glucosamine <=> UDP-N-acetyl-3-(1-carboxyvinyl)-D-glucosamine + Orthophosphate (R00660, EC 2.5.1.7). Catalysed by UDP-N-acetylglucosamine 1-carboxyvinyltransferase: murA (CB0101_13610).
Step 6: UDP-N-acetyl-3-(1-carboxyvinyl)-D-glucosamine => UDP-N-acetylmuramate. UDP-N-acetylmuramate + NAD+ <=> UDP-N-acetyl-3-(1-carboxyvinyl)-D-glucosamine + NADH + H+ (R03191, EC 1.3.1.98). Catalysed by UDP-N-acetylmuramate dehydrogenase: murB (CB0101_08420). Alternatively: UDP-N-acetylmuramate + NADP+ <=> UDP-N-acetyl-3-(1-carboxyvinyl)-D-glucosamine + NADPH + H+ (R03192, EC 1.3.1.98). Catalysed by UDP-N-acetylmuramate dehydrogenase: murB.

dTDP-L-Rha biosynthesis, Glc-1P => dTDP-L-Rha (module M00793, complete in this genome):
Step 1: D-Glucose 1-phosphate => dTDP-glucose. dTTP + D-Glucose 1-phosphate <=> Diphosphate + dTDP-glucose (R02328, EC 2.7.7.24). Catalysed by glucose-1-phosphate thymidylyltransferase: CB0101_08690.
Step 2: dTDP-glucose => dTDP-4-oxo-6-deoxy-D-glucose. dTDP-glucose <=> dTDP-4-oxo-6-deoxy-D-glucose + H2O (R06513, EC 4.2.1.46). Catalysed by dTDP-glucose 4,6-dehydratase: rfbB (CB0101_08780).
Step 3: dTDP-4-oxo-6-deoxy-D-glucose <=> dTDP-4-dehydro-beta-L-rhamnose (R06514, EC 5.1.3.13). Catalysed by dTDP-4-dehydrorhamnose 3,5-epimerase: rfbC (CB0101_08695).
Step 4: dTDP-4-dehydro-beta-L-rhamnose => dTDP-L-rhamnose. dTDP-L-rhamnose + NADP+ <=> dTDP-4-dehydro-beta-L-rhamnose + NADPH + H+ (R02777, EC 1.1.1.133). Catalysed by dTDP-4-dehydrorhamnose reductase: rfbD (CB0101_08710).

UDP-Glc biosynthesis, Glc => UDP-Glc (module M00549, complete in this genome):
Step 1: alpha-D-Glucose => alpha-D-Glucose 6-phosphate. ATP + alpha-D-Glucose <=> ADP + alpha-D-Glucose 6-phosphate (R01786, EC 2.7.1.2). Catalysed by glucokinase: glk (CB0101_03815); glucokinase: CB0101_03870.
Step 2: alpha-D-Glucose 6-phosphate => D-Glucose 1-phosphate. D-Glucose 1-phosphate <=> alpha-D-Glucose 6-phosphate (R00959, EC 5.4.2.2). Catalysed by phosphoglucomutase: CB0101_14295.
Step 3: D-Glucose 1-phosphate => UDP-glucose. UTP + D-Glucose 1-phosphate <=> Diphosphate + UDP-glucose (R00289, EC 2.7.7.9). Catalysed by UTP---glucose-1-phosphate uridylyltransferase: CB0101_14730.

GDP-L-Fuc biosynthesis, GDP-Man => GDP-L-Fuc (module M01016, complete in this genome):
Step 1: GDP-mannose => GDP-4-dehydro-6-deoxy-D-mannose. GDP-mannose <=> GDP-4-dehydro-6-deoxy-D-mannose + H2O (R00888, EC 4.2.1.47). Catalysed by GDPmannose 4,6-dehydratase: gmd (CB0101_05400).
Step 2: GDP-4-dehydro-6-deoxy-D-mannose => GDP-L-fucose. GDP-L-fucose + NADP+ <=> GDP-4-dehydro-6-deoxy-D-mannose + NADPH + H+ (R05692, EC 1.1.1.271). Catalysed by GDP-L-fucose synthase: CB0101_05395.

UDP-GlcA/GalA biosynthesis, UDP-Glc => UDP-GlcA => UDP-GalA (module M00999, complete in this genome):
Step 1: UDP-glucose => UDP-glucuronate. UDP-glucose + H2O + 2 NAD+ <=> UDP-glucuronate + 2 NADH + 2 H+ (R00286, EC 1.1.1.22). Catalysed by UDPglucose 6-dehydrogenase: CB0101_09445.
Step 2: UDP-glucuronate <=> UDP-D-galacturonate (R01385, EC 5.1.3.6). Catalysed by UDP-glucuronate 4-epimerase: CB0101_09455.

GDP-D-Rha4N biosynthesis, Fru-6P => GDP-D-Rha4N (module M01006, partly present):
Step 1: D-Fructose 6-phosphate <=> D-Mannose 6-phosphate. D-Mannose 6-phosphate <=> D-Fructose 6-phosphate (R00772, EC 5.3.1.8). Catalysed by mannose-6-phosphate isomerase: CB0101_12530; mannose-1-phosphate guanylyltransferase / mannose-6-phosphate isomerase: CB0101_05155, CB0101_09235.
Step 2: D-Mannose 6-phosphate => D-Mannose 1-phosphate. Reaction R01818. No gene is listed for this step.
Step 3: D-Mannose 1-phosphate => GDP-mannose. GTP + D-Mannose 1-phosphate <=> Diphosphate + GDP-mannose (R00885, EC 2.7.7.13). Catalysed by mannose-1-phosphate guanylyltransferase: CB0101_14730; mannose-1-phosphate guanylyltransferase / mannose-6-phosphate isomerase: CB0101_05155, CB0101_09235.
Step 4: GDP-mannose => GDP-4-dehydro-6-deoxy-D-mannose. Reaction R00888 (gmd), as in step 1 of module M01016.
Step 5: GDP-4-dehydro-6-deoxy-D-mannose => GDP-4-amino-4,6-dideoxy-alpha-D-mannose. Reaction R10460. No gene is listed for this step.

CDP-Abe biosynthesis, Glc-1P => CDP-Abe (module M01030, partly present):
Step 1: D-Glucose 1-phosphate => CDP-glucose. CTP + D-Glucose 1-phosphate <=> Diphosphate + CDP-glucose (R00956, EC 2.7.7.33). Catalysed by glucose-1-phosphate cytidylyltransferase: rfbF (CB0101_05290).
Step 2: CDP-glucose => CDP-4-dehydro-6-deoxy-D-glucose. CDP-glucose <=> CDP-4-dehydro-6-deoxy-D-glucose + H2O (R02426, EC 4.2.1.45). Catalysed by CDP-glucose 4,6-dehydratase: rfbG (CB0101_05285).
Step 3: CDP-4-dehydro-6-deoxy-D-glucose => CDP-4-dehydro-3,6-dideoxy-D-glucose. Reaction R03391 or R03392. No gene is listed for this step.
Step 4: CDP-4-dehydro-3,6-dideoxy-D-glucose => CDP-abequose. Reaction R08711. No gene is listed for this step.

Further reactions:
- 1,6-Anhydro-N-acetyl-beta-muramate => N-Acetylmuramic acid 6-phosphate. ATP + 1,6-Anhydro-N-acetyl-beta-muramate + H2O <=> ADP + N-Acetylmuramic acid 6-phosphate (R12755, EC 2.7.1.170). Catalysed by anhydro-N-acetylmuramic acid kinase: CB0101_14390.
- UDP-glucuronate => UDP-D-xylose. UDP-glucuronate <=> UDP-D-xylose + CO2 (R01384, EC 4.1.1.35). Catalysed by UDP-glucuronate decarboxylase: CB0101_09450.
- UDP-N-acetyl-alpha-D-glucosamine <=> UDP-N-acetyl-D-mannosamine (R00420, EC 5.1.3.14). Catalysed by UDP-N-acetylglucosamine 2-epimerase (non-hydrolysing): CB0101_13155.
- UDP-glucose <=> UDP-alpha-D-galactose (R00291, EC 5.1.3.2). Catalysed by UDP-glucose 4-epimerase: galE (CB0101_05390), CB0101_05405, galE (CB0101_09435).
- D-Glucose 1-phosphate => ADP-glucose. ATP + D-Glucose 1-phosphate <=> Diphosphate + ADP-glucose (R00948, EC 2.7.7.27). Catalysed by glucose-1-phosphate adenylyltransferase: CB0101_03160.
- alpha-D-Glucose 6-phosphate <=> D-Fructose 6-phosphate (R13199, EC 5.3.1.9). Catalysed by glucose-6-phosphate isomerase: CB0101_02700.
- UDP-glucose => UDP-6-sulfoquinovose. UDP-glucose + Sulfite <=> UDP-6-sulfoquinovose + H2O (R05775, EC 3.13.1.1). Catalysed by UDP-sulfoquinovose synthase: CB0101_08285.
- D-Fructose => D-Fructose 6-phosphate. ATP + D-Fructose <=> ADP + D-Fructose 6-phosphate (R00760, EC 2.7.1.4). Catalysed by fructokinase: CB0101_09070.

Modules complete in this genome:
- UDP-Glc biosynthesis, Glc => UDP-Glc (M00549)
- dTDP-L-Rha biosynthesis, Glc-1P => dTDP-L-Rha (M00793)
- UDP-GlcNAc biosynthesis, prokaryotes, Fru-6P => UDP-GlcNAc (M00909)
- UDP-MurNAc biosynthesis, Fru-6P => UDP-MurNAc (M00995)
- GDP-L-Fuc biosynthesis, GDP-Man => GDP-L-Fuc (M01016)
- UDP-GlcA/GalA biosynthesis, UDP-Glc => UDP-GlcA => UDP-GalA (M00999)
